One subsystem of m9-EX_fer_e:2.91Context_Model (extrevaro/e-merlin), a genome-scale metabolic model of Pseudomonas putida KT2440: 12 reactions and 11 genes.
The model file names no subsystems; reactions are grouped by the subsystem or pathway that their identifiers have in BiGG, VMH, KEGG or MetaCyc, so a group may be only a fragment of its pathway.

1. Murein D,D-carboxypeptidase (murein5p3p) (periplasm), EC 3.4.16.4
   H2O + Two linked disacharide pentapeptide and tripeptide murein units (uncrosslinked, middle of chain) → D-Alanine + Two linked disacharide tetrapeptide and tripeptide murein units (uncrosslinked, middle of chain)  (periplasm)
   Genes: PP_2098 or PP_4803

2. Murein polymerizing transglycosylase
   2 Undecaprenyl-diphospho-N-acetylmuramoyl-(N-acetylglucosamine)-L-ala-D-glu-meso-2,6-diaminopimeloyl-D-ala-D-ala [cytosol] → 2 H+ [cytosol] + Two linked disacharide pentapeptide murein units (uncrosslinked, middle of chain) [periplasm] + 2 Undecaprenyl diphosphate [cytosol]
   Genes: (PP_0572 and PP_0601 and PP_1336) or (PP_0601 and PP_1336 and PP_4683) or (PP_0601 and PP_1336 and PP_5084) or (PP_0601 and PP_1336 and PP_5107)

3. Murein crosslinking transpeptidase 1A:(A2pm->D-ala) (periplasm)
   Two linked disacharide pentapeptide murein units (uncrosslinked, middle of chain) → D-Alanine + Two disacharide linked murein units, pentapeptide crosslinked tetrapeptide (A2pm->D-ala) (middle of chain)  (periplasm)
   Genes: PP_1331 or PP_3741 or PP_4683 or PP_4807 or PP_5084

4. Murein D,D-carboxypeptidase (murein5px4p) (periplasm), EC 3.4.16.4
   H2O + Two disacharide linked murein units, pentapeptide crosslinked tetrapeptide (A2pm->D-ala) (middle of chain) → D-Alanine + Two disacharide linked murein units, tetrapeptide corsslinked tetrapeptide (A2pm->D-ala) (middle of chain)  (periplasm)
   Genes: PP_2098 or PP_4803

5. Murein L,D-carboxypeptidase (murein5px4p) (periplasm), EC 3.4.17.13
   H2O + Two disacharide linked murein units, pentapeptide crosslinked tetrapeptide (A2pm->D-ala) (middle of chain) → D-Alanyl-D-alanine + Two disacharide linked murein units, tripeptide crosslinked tetrapeptide (A2pm->D-ala) (middle of chain)  (periplasm)

6. Murein crosslinking transpeptidase 1B:(A2pm->A2pm) (periplasm)
   Two linked disacharide pentapeptide murein units (uncrosslinked, middle of chain) → D-Alanyl-D-alanine + Two disacharide linked murein units, pentapeptide corsslinked tripeptide (A2pm->A2pm) (middle of chain)  (periplasm)
   Genes: PP_4683 or PP_5084

7. Murein L,D-carboxypeptidase (murein5px3p) (periplasm), EC 3.4.17.13
   H2O + Two disacharide linked murein units, pentapeptide corsslinked tripeptide (A2pm->A2pm) (middle of chain) → D-Alanyl-D-alanine + Two disacharide linked murein units, tripeptide crosslinked tripeptide (A2pm->A2pm) (middle of chain)  (periplasm)

8. Murein D,D-carboxypeptidase (murein5p5p) (periplasm), EC 3.4.16.4
   H2O + Two linked disacharide pentapeptide murein units (uncrosslinked, middle of chain) → D-Alanine + Two linked disacharide pentapeptide and tetrapeptide murein units (uncrosslinked, middle of chain)  (periplasm)
   Genes: PP_2098 or PP_4803

9. Murein D,D-carboxypeptidase (murein5p4p) (periplasm), EC 3.4.16.4
   H2O + Two linked disacharide pentapeptide and tetrapeptide murein units (uncrosslinked, middle of chain) → D-Alanine + Two linked disacharide tetrapeptide murein units (uncrosslinked, middle of chain)  (periplasm)
   Genes: PP_2098 or PP_4803

10. Murein polymerizing transglycosylase 2 (three linked units)
   Two linked disacharide pentapeptide murein units (uncrosslinked, middle of chain) [periplasm] + Undecaprenyl-diphospho-N-acetylmuramoyl-(N-acetylglucosamine)-L-ala-D-glu-meso-2,6-diaminopimeloyl-D-ala-D-ala [cytosol] → H+ [cytosol] + Three linked disacharide pentapeptide murein units (uncrosslinked, middle of chain) [periplasm] + Undecaprenyl diphosphate [cytosol]
   Genes: (PP_0572 and PP_0601 and PP_1336) or (PP_0601 and PP_1336 and PP_4683) or (PP_0601 and PP_1336 and PP_5084) or (PP_0601 and PP_1336 and PP_5107)

11. Murein crosslinking transpeptidase 1A:(A2pm->D-ala) (periplasm)
   Three linked disacharide pentapeptide murein units (uncrosslinked, middle of chain) → 2 D-Alanine + Three disacharide linked murein units (pentapeptide crosslinked tetrapeptide (A2pm->D-ala) tetrapeptide corsslinked tetrapeptide (A2pm->D-ala)) (middle of chain)  (periplasm)
   Genes: PP_1331 or PP_3741 or PP_4683 or PP_5084

12. Murein D,D-carboxypeptidase (murein5px4px4p) (periplasm), EC 3.4.16.4
   H2O + Three disacharide linked murein units (pentapeptide crosslinked tetrapeptide (A2pm->D-ala) tetrapeptide corsslinked tetrapeptide (A2pm->D-ala)) (middle of chain) → D-Alanine + Three disacharide linked murein units (tetrapeptide crosslinked tetrapeptide (A2pm->D-ala) & tetrapeptide corsslinked tetrapeptide (A2pm->D-ala)) (middle of chain)  (periplasm)
   Genes: PP_2098 or PP_4803

Genes: PP_1331, PP_3741, PP_4683, PP_4807, PP_5084, PP_2098, PP_4803, PP_0572, PP_0601, PP_1336, PP_5107

Subsystem: Murein Biosynthesis